Path2Models BMID000000140745: Glycerophospholipid metabolism
Organism: Vibrio cholerae serotype O1 (strain MJ-1236)
22 reactions and 21 genes.
The model assigns no subsystems; reactions are grouped by the KEGG pathway of their KEGG reaction, so a group may be only a fragment of its pathway. Arrows are two-way because the pipeline did not curate directions.

- H(+) + CMP + 3-sn-phosphatidyl-L-serine <-> a CDP-diacylglycerol + L-serine in the intracellular. CDP-diacylglycerol:L-serine 3-phosphatidyltransferase (EC 2.7.8.8), encoded by VCD_001308. KEGG R01800.
- H(+) + diphosphate(3-) + a CDP-diacylglycerol <-> H(+) + a 1,2-diacylglycerol-3-phosphate + CTP(3-) in the intracellular. CTP:phosphatidate cytidyltransferase (EC 2.7.7.41), encoded by VCD_002086 or VCD_002427. KEGG R01799.
- a 1,2-diacylglycerol-3-phosphate + CoA <-> 1-acyl-sn-glycerol 3-phosphate + acyl-CoA in the intracellular. acyl-CoA:1-acyl-sn-glycerol-3-phosphate 2-O-acyltransferase (EC 2.3.1.51), encoded by VCD_001845. KEGG R02241.
- CoA + 1-acyl-sn-glycerol 3-phosphate <-> acyl-CoA + sn-glycerol 3-phosphate(2-) in the intracellular. acyl-CoA:sn-glycerol-3-phosphate 1-O-acyltransferase (EC 2.3.1.15), encoded by VCD_001082 or VCD_001560 or VCD_002343. KEGG R00851.
- H2O + sn-glycero-3-phosphoethanolamine zwitterion <-> H(+) + ethanolamine + sn-glycerol 3-phosphate(2-) in the intracellular. sn-Glycero-3-phosphoethanolamine glycerophosphohydrolase (EC 3.1.4.2, 3.1.4.46), encoded by VCD_000109 or VCD_002821. KEGG R01470.
- ethanolamine + 3-sn-phosphatidyl-L-serine <-> sn-glycero-3-phosphoethanolamine zwitterion + L-serine in the intracellular. L-1-phosphatidylethanolamine:L-serine phosphatidyltransferase (EC 2.7.8.29), encoded by VCD_001285. KEGG R07376.
- H2O + 1-acyl-sn-glycero-3-phosphoethanolamine <-> H(+) + sn-glycero-3-phosphoethanolamine zwitterion + fatty acid anion in the intracellular. 1-Acyl-sn-glycero-3-phosphoethanolamine aldehydohydrolase (EC 3.1.1.5), encoded by VCD_001594. KEGG R03416.
- H2O + 2-acyl-sn-glycero-3-phosphoethanolamine <-> sn-glycero-3-phosphoethanolamine zwitterion + fatty acid anion in the intracellular. L-2-Lysophosphatidylethanolamine aldehydohydrolase (EC 3.1.1.5), encoded by VCD_001594. KEGG R03417.
- H2O + 2-acylglycerophosphocholine <-> H(+) + L-alpha-glycerophosphocholine + fatty acid anion in the intracellular. R02744 (EC 3.1.1.5), encoded by VCD_001594. KEGG R02744, R02747.
- H2O + 1-acylglycerophosphocholine <-> L-alpha-glycerophosphocholine + fatty acid anion in the intracellular. 1-Acyl-sn-glycero-3-phosphocholine acylhydrolase (EC 3.1.1.4, 3.1.1.5), encoded by VCD_001594. KEGG R02746, R07291.
- H2O + L-alpha-glycerophosphocholine <-> H(+) + sn-glycerol 3-phosphate(2-) + choline in the intracellular. sn-Glycero-3-phosphocholine glycerophosphohydrolase (EC 3.1.4.2, 3.1.4.46), encoded by VCD_000109 or VCD_002821. KEGG R01030.
- H(+) + NADH(2-) + glycerone phosphate <-> sn-glycerol 3-phosphate(2-) + NAD(+) in the intracellular. sn-Glycerol-3-phosphate:NAD+ 2-oxidoreductase (EC 1.1.1.261, 1.1.1.8, 1.1.1.94), encoded by VCD_001714. KEGG R00842.
- H(+) + NADPH + glycerone phosphate <-> NADP(+) + sn-glycerol 3-phosphate(2-) in the intracellular. sn-Glycerol-3-phosphate:NADP+ 2-oxidoreductase (EC 1.1.1.261, 1.1.1.94), encoded by VCD_001714. KEGG R00844.
- H(+) + sn-glycerol 3-phosphate(2-) + FAD <-> H(+) + FADH2 + glycerone phosphate in the intracellular. sn-Glycerol-3-phosphate:(acceptor) 2-oxidoreductase (EC 1.1.5.3, 1.1.99.5), encoded by VCD_000570 or VCD_000571 or VCD_000572 or VCD_000665. KEGG R00848.
- H2O + 3-(3-sn-phosphatidyl)-sn-glycerol 1-phosphate <-> sn-glycerol 3-phosphate(2-) + phosphate in the intracellular. Phosphatidylglycerophosphate phosphohydrolase (EC 3.1.3.27), encoded by VCD_000199 or VCD_002077. KEGG R02029.
- H(+) + CMP + 3-(3-sn-phosphatidyl)-sn-glycerol 1-phosphate <-> a CDP-diacylglycerol + sn-glycerol 3-phosphate(2-) in the intracellular. CDP-diacylglycerol:sn-glycerol-3-phosphate 3-phosphatidyltransferase (EC 2.7.8.5), encoded by VCD_003129. KEGG R01801.
- H(+) + CMP + a cardiolipin <-> a CDP-diacylglycerol + sn-glycerol 3-phosphate(2-) in the intracellular. CDP-diacylglycerol:phosphatidylglycerol 3-phosphatidyltransferase (EC 2.7.8.-, 2.7.8.5), encoded by VCD_002707. KEGG R02030.
- alditol + a cardiolipin <-> 2 sn-glycerol 3-phosphate(2-) in the intracellular. R07390 (EC 2.7.8.-), encoded by VCD_002707. KEGG R07390.
- H(+) + 3-sn-phosphatidyl-L-serine <-> CO(2) + sn-glycero-3-phosphoethanolamine zwitterion in the intracellular. Phsophatidyl-L-serine carboxy-lyase (EC 4.1.1.65), encoded by VCD_001285. KEGG R02055.
- H(+) + a 1,2-diacylglycerol-3-phosphate + ADP <-> ATP + 1,2-diacyl-sn-glycerol in the intracellular. ATP:1,2-diacylglycerol 3-phosphotransferase (EC 2.7.1.107), encoded by VCD_000605. KEGG R02240.
- 1,2-diacyl-sn-glycerol + phosphate <-> a 1,2-diacylglycerol-3-phosphate + H2O in the intracellular. 1,2-diacyl-sn-glycerol 3-phosphate phosphohydrolase (EC 3.1.3.4, 3.1.3.81), encoded by VCD_000605. KEGG R02239.
- H(+) + a 1,2-diacylglycerol-3-phosphate + CDP <-> 1,2-diacyl-sn-glycerol + CTP(3-) in the intracellular. CTP:1,2-diacyl-sn-glycerol 3-phosphotransferase (EC 2.7.1.174), encoded by VCD_000605. KEGG R09944.